Reactions with no subsystem in Streptococcus pneumoniae TIGR4
Subsystem of 170187.11 (emmamglass/Bacterial_Pathogens_GENRE_Database), a genome-scale metabolic model of Streptococcus pneumoniae TIGR4. It holds 125 reactions and 135 genes.
The model names genes by KEGG entries, such as pbor:BSF38_00473. These are probably homologs, not this organism's own genes.

- (2Z,6Z,10Z,14Z,18Z,22Z,26Z,30Z,34E,38E)-3,7,11,15,19,23,27,31,35,39,43-undecamethyltetratetraconta-2,6,10,14,18,22,26,30,34,38,42-undecaen-1-yl phosphate + UDP-glucose <=> alpha-D-Glucopyranosyl-diphospho-ditrans,octacis-undecaprenol + UMP in the cytosol. UDP-glucose:ditrans,octacis-undecaprenyl-phosphate glucose phosphotransferase (EC 2.7.8.31), encoded by pbor:BSF38_00473 or hni:W911_04430.
- 30 UDP-N-acetyl-D-galactosamine + 30 H2O + 30 UDP-glucose <=> tcam + 30 UDP + 60 H+ + 30 UMP in the cytosol. Minor Teichoic Acid Synthesis (N=30), no gene assigned.
- H2O + 30 UDP-glucose + 30 UDP-N-acetyl-D-galactosamine <=> 30 UDP + 30 H+ + 30 UMP + tcam in the cytosol. TECA4S, no gene assigned.
- ATP + N-Acetyl-beta-D-glucosamine <=> 2-acetamido-2-deoxy-1-O-phosphonato-alpha-D-glucopyranose + ADP + H+ in the cytosol. ATP:N-acetyl-D-glucosamine 1-phosphotransferase (EC 2.7.1.162), encoded by sgn:SGRA_0649.
- Base Q + tRNA guanine <=> tRNA queuine + Guanine in the cytosol. tRNA-guanine:queuine tRNA-ribosyltransferase (EC 2.4.2.29), encoded by spn:SP_2058 or psf:PSE_3210.
- 2-Dehydro-D-galactonate + NADP <=> 2,5-diketo-D-gluconate + NADPH + H+ in the cytosol. 2-dehydro-L-idonate:NADP+ 5-oxidoreductase (EC 1.1.1.274), encoded by amyc:CU254_05605.
- Thioether + O-Succinyl-L-homoserine <=> Homocysteine + Succinate in the cytosol. O4 Succinyl L Homoserine Hydrogen Sulfide S 3 Amino 3 Carboxypropyl Transferase; O Succinyl L Homoserine Succinate Lyase Adding Hydrogen Sulfide, encoded by spn:SP_1525.
- 2 Cellulose + H2O <=> CELB in the cytosol. R06200 (EC 3.2.1.4, 3.2.1.91), encoded by kcr:Kcr_1605.
- 6-O-phosphonato-alpha-D-glucopyranose + NADP <=> NADPH + H+ + 6-phospho-D-glucono-1-5-lactone in the cytosol. Glucose 6-Phosphate Dehydrogenase (G6P-A) (EC 1.1.1.49), encoded by spn:SP_1243.
- H2O => 4-(4-Deoxy-beta-D-gluc-4-enuronosyl)-D-galacturonate in the cytosol. polygalacturonase, putative / pectinase, putative (EC 3.2.1.15), encoded by nso:NIASO_18680.
- N-Acetylmuramoyl-Ala + H2O <=> N-Acetyl-D-muramoate + L-Alanine in the cytosol. N-Acetylmuramoyl-Ala amidohydrolase (EC 3.5.1.28), encoded by thl:TEH_08900 or cdy:F3K33_24735 or lji:ELX58_00760 or spn:SP_1937 or stn:STND_1949 or aur:HMPREF9243_1865 or bcy:Bcer98_3449 or aoe:Clos_2439 or cbut:ATN24_10650.
- 0.5 L-Alanine + 0.25 L-Arginine + 0.5 L-Asparagine + 0.5 L-Aspartate + 0.05 L-Cysteine + 0.25 L-Glutamine + 0.5 L-Glutamate + 0.5 Glycine + 0.05 L-Histidine + 0.5 L-Isoleucine + 0.5 L-Leucine + 0.5 L-Lysine + 0.25 L-Methionine + 0.5 L-Phenylalanine + 0.25 L-Proline + 0.5 L-Serine + 0.5 L-Threonine + 0.05 L-Tryptophan + 0.25 L-Tyrosine + 0.5 L-Valine + H2O + 20 ATP => Protein biosynthesis + 20 ADP + 20 Phosphate in the cytosol. Protein biosynthesis, no gene assigned.
- 0.4 Protein biosynthesis + 0.15 RNA transcription + 0.05 DNA replication + 0.05 Lipid + 0.2 Cell Wall polymer + 0.2 Cofactor Pool + 20 H2O + 20 ATP => Biomass + 20 ADP + 20 Phosphate in the cytosol. Biomass Reaction, no gene assigned.
- 1.527 L-Glutamate + 0.044 Glycine + 1.153 L-Alanine + 5.7e-05 L-Lysine + 0.414 L-Aspartate + 0.096 L-Arginine + 0.612 L-Serine + 0.123 L-Methionine + 0.004 L-Tryptophan + 0.313 L-Phenylalanine + 0.244 L-Tyrosine + 1.509 L-Leucine + 0.091 L-Histidine + 0.762 L-Proline + 0.249 L-Valine + 0.175 L-Threonine + 0.464 L-Isoleucine + 0.031 L-Cystine <=> Protein in the cytosol. Protein Synthesis C, no gene assigned.
- Protein <=> L-Glutamyl-tRNA-Glu in the cytosol. rxn05787, no gene assigned.
- ATP + L-Glutamate <=> PPi + AMP + L-Glutamyl-tRNA-Glu in the cytosol. Glutamyl-tRNA synthetase, mitochondrial, no gene assigned.
- 33 ATP + 26 L-Glutamate + 12 tRNA-Glu <=> 22 PPi + 43 AMP + 39 H+ + 6 L-Glutamyl-tRNA-Glu in the cytosol. L Glutamate Trna Glu Ligase Amp Forming, no gene assigned.
- 0.4928 L-Glutamate + 0.7723 Glycine + 0.5051 L-Alanine + 0.6114 L-Lysine + 0.2801 L-Aspartate + 0.3653 L-Arginine + 0.4928 L-Glutamine + 0.4091 L-Serine + 0.2145 L-Methionine + 0.1028 L-Tryptophan + 0.3329 L-Phenylalanine + 0.2097 L-Tyrosine + 0.1073 L-Cysteine + 0.6555 L-Leucine + 0.1546 L-Histidine + 0.3041 L-Proline + 0.2801 L-Asparagine + 0.5807 L-Valine + 0.3526 L-Threonine + 0.5107 L-Isoleucine <=> Protein in the cytosol. Protein synthesis (B. subtilis), no gene assigned.
- cellobiose 6-phoshate + H2O <=> beta-D-Glucose + beta-D-Glucose 6-phosphate in the cytosol. 6-Phospho-Beta-D-Glucosyl-(1->4)-D-Glucose 6-Phosphoglucohydrolase (EC 3.2.1.86), encoded by sof:NCTC11214_02786 or spn:SP_0303 or spn:SP_0578 or spn:SP_0265 or spn:SP_0735.
- H2O + Melibiose <=> Galactose + ALPHA-D-GLUCOSE in the cytosol. Melibiose Galactohydrolase (Glc-A), encoded by spn:SP_1898.
- D-Glucose + Galactose => LACT + H2O in the cytosol. B-Galactosidase (EC 3.2.1.108, 3.2.1.23), encoded by stv:V470_03170 or alus:STSP2_02529 or spn:SP_0648.
- 2 H2O + Dextrin <=> 2 ALPHA-D-GLUCOSE in the cytosol. Isomaltase (EC 3.2.1.10), encoded by tur:AT726_07565.
- H2O + Dextrin <=> ALPHA-D-GLUCOSE in the cytosol. R06199 (EC 3.2.1.10, 3.2.1.3), encoded by tur:AT726_07565.
- H2S + 3 H2O + NADP <=> Sulfite + NADPH + 5 H+ in the cytosol. Hydrogen Sulfide Nadp Oxidoreductase, encoded by rpc:RPC_0660 or vni:VIBNI_B0047.
- H2S2O3 + O-Acetyl-L-serine + trdrd <=> Acetate + H+ + Sulfite + L-Cysteine + trdox in the cytosol. O3-Acetyl-L-serine acetate-lyase (adding hydrogen sulfide) (EC 2.5.1.47, 2.5.1.49), encoded by spd:SPD_1074 or bfd:NCTC4823_03054 or spn:SP_2210 or spnn:T308_04700.
- H2O + NAD + L-Threonine <=> NADH + Acetate + Glycine + 2 H+ in the cytosol. Threonine dehydrogenase, no gene assigned.
- Glycine + 5-Formyltetrahydrofolate + AH2 + tRNA containing s2U <=> H2O + Tetrahydrofolate + A + tRNA containing cnm5s2U in the cytosol. tRNA uridine 5-carboxymethylaminomethyl modification, encoded by spn:SP_1016 or mgz:GCW_03610 or gtl:EP073_00700 or lsl:LSL_0123 or spn:SP_0120 or tav:G4V39_07830 or tpa:TP_0550 or bbay:A4V04_10485.
- L-Cysteine + O-Succinyl-L-homoserine => Cystathionine + Succinate + H+ in the cytosol. O-Succinylhomoserine (Thiol)-Lyase (EC 2.5.1.48), encoded by spn:SP_1525.
- 2 L-Cysteine + NADP <=> L-Cystine + NADPH + H+ in the cytosol. NADPH:CoA-glutathione oxidoreductase (EC 1.8.1.10), no gene assigned.
- Protein asparagine + Oligosaccharide-PP-Dol <=> Glycoprotein with the oligosaccharide chain attached by N-glycosyl linkage to protein L-asparagine + Dolichyl diphosphate in the cytosol. Dolichyl-Diphosphooligosaccharide:Protein-L-Asparagine Oligopolysaccharidotransferase (EC 2.4.1.119, 2.4.99.18), encoded by nvn:NVIE_025270.
- H2O + NAD + UDP-glucose => NADH + 4 H+ + UDPglucuronate in the cytosol. Udp Glucose Nad 6 Oxidoreductase, encoded by snp:SPAP_0204 or snc:HMPREF0837_10450.
- Adenosine 3-5-bisphosphate + H2O => Phosphate + AMP in the cytosol. 3'(2'),5'-BISPHOSPHATE-NUCLEOTIDASE-RXN (EC 3.1.3.7), encoded by roc:HF520_08895 or pdh:B9T62_09705 or dal:Dalk_2742 or spn:SP_1298.
- ATP + D-Fructose <=> ADP + H+ + D-fructose-6-phosphate in the cytosol. Fructokinase (EC 2.7.1.1, 2.7.1.4), encoded by spn:SP_1721.
- dTDPglucose <=> dTDP-galactose in the cytosol. dTDPglucose 4-epimerase (EC 5.1.3.2), encoded by spn:SP_1867 or spn:SP_1828 or smb:smi_0341 or spn:SP_1607.
- NAD + 4-(Phosphonooxy)-threonine => NADH + CO2 + 3-Amino-2-oxopropyl phosphate in the cytosol. 4-(phosphonooxy)threonine:NAD oxidoreductase (EC 1.1.1.262), encoded by rhj:HZY79_12550.
- Purine + Ribose 1-phosphate => Nebularine + Phosphate in the cytosol. Purine-Nucleoside:Phosphate Ribosyltransferase (EC 2.4.2.1), encoded by spn:SP_0831 or spn:SP_0835.
- 2 GTP <=> cdiGMP + 2 PPi + 2 H+ in the cytosol. Pled (EC 2.7.7.65), encoded by mev:Metev_1159 or asoc:CB4_03438 or csq:CSCA_1240 or mzi:HWN40_06070 or sphn:BV902_20090 or wsu:WS0344 or pseg:D3H65_14115 or afl:Aflv_1936 or mhor:MSHOH_2111.
- 5beta-Cholestane-3alpha,7alpha,26-triol + NAD <=> 3alpha,7alpha-Dihydroxy-5beta-cholestan-26-al + NADH + H+ in the cytosol. rxn03282 (EC 1.1.1.1), encoded by spn:SP_1855 or std:SPPN_10495.
- Adenylylselenate + ATP <=> 3'-Phosphoadenylylselenate + ADP + H+ in the cytosol. ATP:adenylylsulfate 3'-phosphotransferase (EC 2.7.1.25), encoded by rpe:RPE_1761 or gur:Gura_3828 or fer:FNB15_04195 or bob:GN304_01215 or cfm:BJL90_12025 or bvl:BF3285c1_0489.
- NADH + 2 H+ + Riboflavin <=> Reduced riboflavin + NAD in the cytosol. Reduced-Riboflavin:Nad+ Oxidoreductase (EC 1.5.1.30, 1.5.1.41), encoded by lpw:LpgJCM5343_16810 or lpw:LpgJCM5343_16820 or lga:LGAS_1750.
- NADH + FAD + H+ <=> FADH2 + NAD in the cytosol. Fadh2:Nad+ Oxidoreductase (EC 1.5.1.37), encoded by lpw:LpgJCM5343_16810 or lpw:LpgJCM5343_16820 or lga:LGAS_1750.
- cis-2-Chlorodienelactone + H2O => 2-Chloromaleylacetate + ADP in the cytosol. R05511_c (EC 3.1.1.45), encoded by llu:AKJ09_01258.
- Acyl-[acyl-carrier protein] + Glycerol-3-phosphate <=> 1-Acyl-sn-glycerol 3-phosphate + ACP in the cytosol. acyl-ACP:sn-glycerol-3-phosphate 1-O-acyltransferase (EC 2.3.1.15), encoded by spn:SP_0037 or spn:SP_0851.
- 1-Acyl-sn-glycerol 3-phosphate + Acyl-[acyl-carrier protein] <=> 1,2-diacyl-sn-glycerol 3-phosphate + ACP in the cytosol. acyl-ACP:1-acyl-sn-glycerol-3-phosphate 2-O-acyltransferase (EC 2.3.1.51), encoded by spn:SP_1624.
- H2O <=> 1,2-diacyl-sn-glycerol 3-phosphate in the cytosol. glycoprotein-phosphatidylinositol phosphatidohydrolase (EC 3.1.4.50), no gene assigned.
- Octadecenoyl-ACP + 0.14 Hexadecenoyl-ACP + 0.72 Palmitoyl-ACP + 0.1 Tetradecenoyl-ACP + Glycerol-3-phosphate + 0.04 Myristoyl-ACP <=> 1,2-diacyl-sn-glycerol 3-phosphate + 2 ACP in the cytosol. Phosphatidic acid synthase (Ecoli), no gene assigned.
- 18 H+ + 15 Butyryl-ACP + 4 Malonyl-acyl-carrierprotein- <=> 4 CO2 + 4 3-Oxohexanoyl-[acp] + 15 ACP in the cytosol. Butyryl [Acyl Carrier Protein] Malonyl [Acyl Carrier Protein] C Acyltransferase Decarboxylating, no gene assigned.
- strcoa + 6 NADPH + 9 H+ + 3 D-methylmalonyl-CoA + ACP <=> 3 H2O + 6 NADP + 4 CoA + 3 CO2 in the cytosol. rxn45246_c, no gene assigned.
- 1-tetradecanoyl-sn-glycerol 3-phosphate + H+ + Myristoyl-ACP <=> 1,2-ditetradecanoyl-sn-glycerol 3-phosphate + ACP in the cytosol. 1-tetradecanoyl-sn-glycerol 3-phosphate O-acyltransferase (n-C14:0) (EC 2.3.1.51), no gene assigned.
- Glycerol-3-phosphate + Myristoyl-ACP <=> ACP + 1-tetradecanoyl-sn-glycerol 3-phosphate in the cytosol. glycerol-3-phosphate acyltransferase (C14:0) (EC 2.3.1.15), no gene assigned.
- 3 NADPH + O2 + 2 H+ + Myristoyl-ACP + Malonyl-acyl-carrierprotein- <=> 3 H2O + 3 NADP + CO2 + ACP + Hexadecenoyl-ACP in the cytosol. fatty-acyl-ACP synthase (n-C16:1ACP), mitochondrial, no gene assigned.
- 1,2-Diacyl-sn-glycerol ditetradecanoyl + ATP <=> 1,2-ditetradecanoyl-sn-glycerol 3-phosphate + ADP in the cytosol. diacylglycerol kinase (n-C14:0) (EC 2.7.1.107), no gene assigned.
- CDP-1,2-ditetradecanoylglycerol + H2O <=> CMP + H+ + 1,2-ditetradecanoyl-sn-glycerol 3-phosphate in the cytosol. CDP-Diacylglycerol pyrophostatase (n-C14:0) (EC 3.6.1.26), no gene assigned.
- tRNA precursor + ATP + 2 CTP <=> tRNA with a 3' CCA end + 3 PPi in the cytosol. CTP,CTP,ATP:tRNA cytidylyl,cytidylyl,adenylyltransferase (EC 2.7.7.72), encoded by cni:Calni_0967 or spn:SP_1554.
- tRNA with a 3' CC + ATP <=> PPi + H+ + tRNA with a 3' CCA end in the cytosol. ATP:tRNA adenylyltransferase (EC 2.7.7.72), encoded by cni:Calni_0967 or spn:SP_1554.
- CTP + tRNA precursor <=> tRNA with a 3' cytidine + PPi in the cytosol. CTP:tRNA cytidylyltransferase (EC 2.7.7.72), encoded by cni:Calni_0967 or spn:SP_1554.
- CTP + tRNA with a 3' cytidine <=> tRNA with a 3' CC + PPi + H+ in the cytosol. CTP:tRNA cytidylyltransferase (EC 2.7.7.72), encoded by cni:Calni_0967 or spn:SP_1554.
- NADH + H+ + Oxidized glutathione <=> NAD + 2 GSH in the cytosol. glutathione-disulfide reductase (EC 1.8.1.7), encoded by spn:SP_0784 or llm:llmg_2331.
- GSH + 2-(S-Glutathionyl)acetyl chloride <=> 2-(S-Glutathionyl)acetyl glutathione in the cytosol. 2-(S-Glutathionyl)acetyl chloride:glutathione R-transferase (EC 2.5.1.18), no gene assigned.
- Cyanoglycoside + H2O <=> Cyanohydrin + D-Glucose in the cytosol. Cyanoglycoside glucohydrolase (EC 3.2.1.21), encoded by noa:BKM31_32915 or spn:SP_2021.
- 2-Hydroxyethyl-ThPP + Pyruvate <=> TPP + (2S)-2-hydroxy-2-methyl-3-oxobutanoate in the cytosol. (S)-2-Acetolactate pyruvate-lyase (carboxylating) (EC 2.2.1.6), encoded by spn:SP_0446 or spn:SP_0445.
- 2-Oxobutyrate + 2-Hydroxyethyl-ThPP <=> 2-Aceto-2-hydroxybutanoate + TPP in the cytosol. (S)-2-Aceto-2-hydroxybutanoate pyruvate-lyase (carboxylating) (EC 2.2.1.6), encoded by spn:SP_0446 or spn:SP_0445.
- Pyruvate + 2-Hydroxyethyl-ThPP <=> TPP + ALCTT in the cytosol. 2-Acetolactate pyruvate-lyase (carboxylating) (EC 2.2.1.6), encoded by spn:SP_0446 or spn:SP_0445.
- DNA 5'-phosphate + NAD <=> DNA + AMP + Nicotinamide ribonucleotide in the cytosol. (Deoxyribonucleotide)n:5'-phospho-(deoxyribonucleotide)m ligase (AMP-forming, NMN-forming) (EC 6.5.1.2), encoded by spn:SP_1117 or eex:EZJ17_02505 or rum:CK1_05510.
- DNA 5'-phosphate + ATP <=> PPi + AMP + DNA in the cytosol. (Deoxyribonucleotide)n:5'-phospho-(deoxyribonucleotide)m ligase (AMP-forming) (EC 6.5.1.1), encoded by mgos:DIU38_006105 or pdx:Psed_3144.
- ADPglucose <=> ADP + Amylose in the cytosol. Starch Synthase (EC 2.4.1.21), encoded by mzi:HWN40_06670 or spn:SP_1124.
- 2 Amylose <=> Starch in the cytosol. 1,4-alpha-glucan branching enzyme / starch branching enzyme class II (SBE2-1) (EC 2.4.1.18), encoded by spn:SP_1121.
- H2O + Starch <=> Maltose in the cytosol. [matodextrin has been excluded, C unbalanced]beta-amylase (BMY1) / 1,4-alpha-D-glucan maltohydrolase (EC 3.2.1.2), encoded by snb:SP670_1277 or snp:SPAP_1148 or spn:SP_1382.
- Starch <=> Dextrin in the cytosol. Alpha-Amylase, Amy3, Putative / 1,4-Alpha-D-Glucan Glucanohydrolase, Putative (EC 3.2.1.1), encoded by spn:SP_1382.
- 50 ATP + 50 Glucose-1-phosphate <=> 50 ADP + 50 PPi + Starch in the cytosol. ADP Glucose Pyrophosphorylase (EC 2.7.7.27), no gene assigned.
- tRNA uridine + C15812 + ATP <=> C15811 + tRNA containing s2U + PPi + AMP in the cytosol. [enzyme]-S-sulfanylcysteine:tRNA-uridine sulfurtransferase(ATP-hydrolysing) (EC 2.8.1.4), encoded by spn:SP_0118.
- Monocarboxylic acid amide + H2O <=> Carboxylic acid + NH3 in the cytosol. Monocarboxylic acid amide amidohydrolase (EC 3.5.1.4), encoded by vei:Veis_0353 or lagg:B0E33_10030 or fbt:D770_25305.
- 3 Quinolinate + H+ + 5 PRPP => 13 CO + 6 PPi + 3 Nicotinate ribonucleotide in the cytosol. Nicotinate Nucleotide Pyrophosphate Phosphoribosyltransferase Carboxylating, encoded by spn:SP_2016.
- H2O + ATP + Selenomethionine <=> Se-Adenosylselenomethionine + Phosphate + PPi + H+ in the cytosol. Atp:L-Selenomethione S-Adenosyltransferase (EC 2.5.1.6), encoded by spn:SP_0762.
- tRNA(Sec) + ATP + L-Serine <=> L-Seryl-tRNA(Sec) + 2 ADP + PPi + AMP in the cytosol. L-serine:tRNASec ligase (AMP-forming) (EC 6.1.1.11), encoded by spn:SP_0411.
- 1,2-Diacyl-3-O-(alpha-D-glucopyranosyl)-sn-glycerol + UDP-glucose <=> Glcalpha1->2Glcalpha1->3acyl2Gro + UDP in the cytosol. Udp-Glucose:1,2-Diacyl-3-O-(Alpha-D-Glucopyranosyl)-Sn-Glycerol (1->2) Glucosyltransferase (EC 2.4.1.208), encoded by efu:HMPREF0351_10963.
- NAD + Dihydrolipoamide <=> NADH + H+ + Lipoamide in the cytosol. Dihydrolipoamide Dehydrogenase (EC 1.8.1.4), encoded by spn:SP_1161.
- H+ + 3-Methyl-2-oxobutanoate + Lipoamide => S-(2-Methylpropionyl)-dihydrolipoamide + CO2 in the cytosol. 3-Methyl-2-Oxobutanoate:Lipoamide Oxidoreductase(Decarboxylating And Acceptor-2-Methylpropanoylating) (EC 1.2.4.4), encoded by ara:Arad_3395.
- 2-Oxo-3-methylvalerate + H+ + Lipoamide <=> S-(2-Methylbutanoyl)-dihydrolipoamide + CO2 in the cytosol. 2-oxoisovalerate dehydrogenase, putative / 3-methyl-2-oxobutanoate dehydrogenase, putative / branched-chain alpha-keto acid dehydrogenase E1 alpha subunit, putative (EC 1.2.4.4), encoded by ara:Arad_3395.
- 4MOP + Lipoamide <=> S-(3-Methylbutanoyl)-dihydrolipoamide-E + CO2 in the cytosol. 4-Methyl-2-Oxopentanoate:[Dihydrolipoyllysine-Residue (2-Methylpropanoyl)Transferase] Lipoyllysine 2-Oxidoreductase (Decarboxylating, Acceptor-2-Methylpropanoylating) (EC 1.2.4.4), encoded by ara:Arad_3395.
- Pyruvate + H+ + Lipoamide => S-Acetyldihydrolipoamide + CO2 in the cytosol. PYRUVATEDECARB-RXN (EC 1.2.4.1), encoded by spn:SP_1163 or spn:SP_1164.
- 2 Mevalonic acid + 9 ATP => 9 ADP + 11 H+ + 9 5-phosphomevalonate in the cytosol. Atp R Mevalonate 5 Phosphotransferase, encoded by spn:SP_0381.
- Aldoxime <=> R-CN + H2O in the cytosol. Acetaldehyde oxime hydro-lyase (EC 4.99.1.5), encoded by noh:G5V57_16060.
- [tRNA(Ile2)]-cytidine34 + ATP + L-Lysine <=> [tRNA(Ile2)]-lysidine34 + H2O + PPi + AMP in the cytosol. L-lysine:[tRNA(Ile2)]-cytidine34 ligase (AMP-forming) (EC 6.3.4.19), encoded by spn:SP_0011.
- H2O + 1,3-Bisphospho-D-glycerate => Phosphate + H+ + 3-Phosphoglycerate in the cytosol. Acylphosphatase (EC 3.6.1.7), encoded by spn:SP_1974.
- L-Tryptophan + 4-methylthio 2-oxobutyrate => L-Methionine + p-hydroxyphenylpyruvate in the cytosol. Aminotransferase, no gene assigned.
- Ornithine + 4-methylthio 2-oxobutyrate <=> L-Methionine + L-Glutamate5-semialdehyde in the cytosol. Ornithine Ketoacid Aminotransferase (EC 2.6.1.13), no gene assigned.
- CDP-1,2-ditetradecanoylglycerol + Glycerol-3-phosphate <=> Phosphatidylglycerophosphate ditetradecanoyl + CMP in the cytosol. Phosphatidylglycerol synthase (n-C14:0) (EC 2.7.8.5), no gene assigned.
- 0.005 Diglucosyl-1,2 dimyristoylglycerol + 0.005 Monoglucosyl-1,2 dimyristoylglycerol + 0.005 Phosphatidylglycerophosphate ditetradecanoyl + 0.005 Phosphatidylglycerophosphate dihexadecanoyl + 0.005 Phosphatidylglycerol dioctadecanoyl + 0.005 Diglucosyl-1,2 dipalmitoylglycerol + 0.005 Monoglucosyl-1,2 dipalmitoylglycerol => Lipid in the cytosol. Lipid composition, no gene assigned.
- <=> ADP + GTP in the cytosol. JM_Cre_739, no gene assigned.
- Dihydromonacolin L => 11 NADPH + S-Adenosyl-L-methionine + Acetyl-CoA + 10 H+ + 8 Malonyl-CoA in the cytosol. acyl-CoA:malonyl-CoA C-acyltransferase (decarboxylating, oxoacyl- (EC 2.3.1.161), no gene assigned.
- rRNA + S-Adenosyl-L-methionine <=> rRNA containing N2-methylguanine + S-Adenosyl-homocysteine in the cytosol. S-adenosyl-L-methionine:rRNA (guanine-N2-)-methyltransferase (EC 2.1.1.171, 2.1.1.172, 2.1.1.173), encoded by fnu:FN0907 or lpav:PLANPX_2296 or lfm:LF20184_09715 or kma:B9H00_13950 or sjj:SPJ_0778 or mif:Metin_1239 or dsf:UWK_00711 or spn:SP_1969 or ome:OLMES_3460 or saca:FFV09_07745.
- S-Adenosyl-L-methionine + rRNA <=> rRNA containing N1-methylguanine + S-Adenosyl-homocysteine in the cytosol. S-adenosyl-L-methionine:rRNA (guanine-N1-)-methyltransferase (EC 2.1.1.187, 2.1.1.188, 2.1.1.51), encoded by spn:SP_2103.
- S-Adenosyl-L-methionine + tRNA guanine <=> tRNA containing N1-methylguanine + S-Adenosyl-homocysteine + H+ in the cytosol. S-Adenosyl-L-methionine:tRNA (guanine-N1-)-methyltransferase, encoded by spn:SP_0779 or bcv:Bcav_2537.
- Cobalt-precorrin 6B + 2 S-Adenosyl-L-methionine <=> Cobalt-precorrin 8 + CO2 + 2 S-Adenosyl-homocysteine + H+ in the cytosol. precorrin-6Y C5,15-methyltransferase (decarboxylating) (EC 2.1.1.132), encoded by metb:AW729_06750 or mif:Metin_0155.
- Carboxybiotin-carboxyl-carrier protein + Acetyl-CoA <=> Holo-[carboxylase] + Malonyl-CoA in the cytosol. Acetyl-Coa Carboxylase (Biotin-Dependent) (EC 6.4.1.2), encoded by spn:SP_0426 or spn:SP_0427.
- ATP + H2CO3 + Holo-[carboxylase] <=> ADP + Phosphate + H+ + Carboxybiotin-carboxyl-carrier protein in the cytosol. biotin carboxylase (EC 6.3.4.14), encoded by spn:SP_0425.
- 0.005 BIOT + 0.005 PAN + 0.005 Pyridoxol + 0.005 Folate + 0.005 Nicotinamide + 0.005 ABEE + 0.005 Riboflavin + 0.005 Thiamin + 0.005 Co2+ + 0.005 Mn2+ + 0.005 Mg + 0.005 Na+ + 0.005 Ca2+ + 0.005 Fe2+ + 0.005 K+ + 0.005 Cl- + 0.005 Acetyl-CoA + 0.0005 CoA + 0.0005 FAD + 0.005 NAD + 0.005 NADH + 0.005 NADP + 0.005 NADPH + 0.005 ATP + 0.005 ADP + 0.5 Phosphate + 0.005 PPi + 0.005 GTP + 0.005 GDP => Cofactor Pool in the cytosol. Cofactor Pool, no gene assigned.
- 0.5 CTP + 0.5 UTP + 2 ATP + 0.5 GTP + H2O => RNA transcription + 2 ADP + 2 Phosphate + PPi in the cytosol. RNA transcription, no gene assigned.
- L-alanine-D-glutamate-meso-2,6-diaminoheptanedioate + H2O <=> L-alanine-D-glutamate + meso-2,6-Diaminopimelate in the cytosol. L-alanyl-gamma-D-glutamyl-meso-diaminopimelate hydrolase, no gene assigned.
- 3-Methyl-2-oxobutanoate => 2-Oxo-3-hydroxyisovalerate in the cytosol. Dihydroxy-acid dehydratase, mitochondrial, no gene assigned.
- CDP-1,2-dihexadecanoylglycerol + Glycerol-3-phosphate <=> Phosphatidylglycerophosphate dihexadecanoyl + CMP in the cytosol. Phosphatidylglycerol synthase (n-C16:0) (EC 2.7.8.5), no gene assigned.
- dATP + 0.5 dCTP + TTP + 0.5 dGTP + 4 ATP + H2O => DNA replication + 4 ADP + 4 Phosphate + PPi in the cytosol. DNA replication, no gene assigned.
- 1-octadecanoyl-sn-glycerol 3-phosphate + H+ + strcoa <=> 1,2-dioctadecanoyl-sn-glycerol 3-phosphate + CoA in the cytosol. stearoyl-1-acylglycerol-3-phosphate O-acyltransferase (EC 2.3.1.51), no gene assigned.
- cardiolipin tetraoctadecanoyl + H2O <=> 1,2-dioctadecanoyl-sn-glycerol 3-phosphate + Phosphatidylglycerol dioctadecanoyl in the cytosol. cardiolipin hydrolase (periplasm, n-C18:0), no gene assigned.
- 2 Phosphatidylglycerol dioctadecanoyl <=> cardiolipin tetraoctadecanoyl + Glycerol in the cytosol. cardiolipin synthase (periplasmic, n-C18:0), no gene assigned.
- Dethiobiotin + H2O + ATP + 2 NAD + H2S => 2 NADH + PPi + AMP + 3 H+ + BIOT in the cytosol. Biotin synthase, no gene assigned.
- Undecaprenyl-diphospho-N-acetylmuramoyl-(N-acetylglucosamine)-L-alanyl-gamma-D-glutamyl-L-lysyl-D-alanyl-D-alanine + Undecaprenyl-diphospho-N-acetylmuramoyl--N-acetylglucosamine-L-ala-D-glu-meso-2-6-diaminopimeloyl-D-ala-D-ala + 4 ATP + H2O => generic peptidoglycan (mass) + Bactoprenyl diphosphate + 0.5 D-Alanine + 4 ADP + 4 Phosphate in the cytosol. Peptidoglycan synthesis, no gene assigned.
- H2O + UDP-N-acetylmuramoyl-L-alanyl-D-glutamyl-L-lysyl-D-alanyl-D-alanine <=> UDP-N-acetylmuramoyl-L-alanyl-D-glutamyl-L-lysyl-D-alanine + D-Alanine in the cytosol. Udp-N-Acetylmuramoyl-L-Alanyl-Gamma-D-Glutamyl-L-Lysyl-D-Alanyl-D-Alanine Carboxypeptidase (EC 3.4.17.8), no gene assigned.
- H2O + UDPMurAc(oyl-L-Ala-D-gamma-Glu-L-Lys-D-Ala-D-Ala) <=> D-Alanine + UDP-N-acetylmuramoyl-L-alanyl-D-glutamyl-L-lysyl-D-alanine in the cytosol. UDP-N-acetylmuramoyl-L-alanyl-gamma-D-glutamyl-L-lysyl-D-alanyl-D-alanine carboxypeptidase, no gene assigned.
- 0.05 Teichoic acid + 1.5 generic peptidoglycan (mass) => Cell Wall polymer in the cytosol. Gram positive cell wall biosynthesis, no gene assigned.
- ATP + UDP-MurNAc + L-alanine-D-glutamate-meso-2,6-diaminoheptanedioate <=> ADP + Phosphate + H+ + UDP-N-acetylmuramoyl-L-alanyl-D-gamma-glutamyl-meso-2-6-diaminopimelate in the cytosol. UDP-N-acetylmuramate:L-alanyl-gamma-D-glutamyl-meso-diaminopimelate ligase, no gene assigned.
- L-Inositol + CDP-1,2-dihexadecanoylglycerol <=> CMP + H+ + 1-Phosphatidyl-myo-inositol in the cytosol. CDP diacylglycerol inositon 3-phosphatidyltransferase, no gene assigned.
- 1-Phosphatidyl-myo-inositol + H2O <=> 1,2-Diacyl-sn-glycerol dihexadecanoyl + H+ + Inositol 1-phosphate in the cytosol. phospholipase C, no gene assigned.
- UDP-glucose + 1,2-Diacyl-sn-glycerol dihexadecanoyl <=> UDP + Monoglucosyl-1,2 dipalmitoylglycerol in the cytosol. palmitoyl-UDP-glucosyltransferase (monoglucosyl), no gene assigned.
- Monoglucosyl-1,2 dipalmitoylglycerol + UDP-glucose <=> Diglucosyl-1,2 dipalmitoylglycerol + UDP in the cytosol. palmitoyl-UDP-glucosyltransferase (diglucosyl), no gene assigned.
- Protoporphyrin <=> Heme in the cytosol. Ferrochelatase, mitochondrial, no gene assigned.
- UDP-glucose + 1,2-Diacyl-sn-glycerol ditetradecanoyl <=> UDP + Monoglucosyl-1,2 dimyristoylglycerol in the cytosol. myristoyl-UDP-glucosyltransferase (monoglucosyl), no gene assigned.
- UDP-glucose + Monoglucosyl-1,2 dimyristoylglycerol <=> UDP + Diglucosyl-1,2 dimyristoylglycerol in the cytosol. myristoyl-UDP-glucosyltransferase (diglucosyl), no gene assigned.
- N-Acetyl-beta-D-mannosaminyl-1,4-N-acetyl-D- glucosaminyldiphosphoundecaprenol + CDPglycerol => Teichoic acid + CMP in the cytosol. Teichoic acid biosynthesis, no gene assigned.
- 3 Reduced-flavodoxins + 4 O2 + 2 L-Arginine + 4 H+ <=> 3 Oxidized-flavodoxins + 4 H2O + 2 Citrulline + 2 NO in the cytosol. rxn40643_c (EC 1.14.14.47), no gene assigned.
- 40 H2O + 40 ATP + N2 + 12 Reduced-ferredoxins <=> 40 ADP + 40 Phosphate + 2 NH3 + 26 H+ + 3 H2 + 12 Oxidized-ferredoxins in the cytosol. rxn41598_c (EC 1.18.6.2), no gene assigned.
- HMA <=> H2O + Tetradecenoyl-ACP in the cytosol. (3R)-3-Hydroxypalmitoyl-[acyl-carrier-protein] hydro-lyase, no gene assigned.
- NAD(P)+ + 2 H2O + 1-Pyrroline-5-carboxylate <=> NADH-P-OR-NOP + L-Glutamate + H+ in the cytosol. Pyrroline-5-Carboxylic Acid Dehydrogenase (EC 1.5.1.12), no gene assigned.
- Histamine + ATP + L-Glutamate => ADP + Phosphate + H+ in the cytosol. rxn40941_c (EC 6.3.2.18), no gene assigned.

Genes: spn:SP_1016, mgz:GCW_03610, gtl:EP073_00700, lsl:LSL_0123, spn:SP_0120, tav:G4V39_07830, tpa:TP_0550, bbay:A4V04_10485, pbor:BSF38_00473, hni:W911_04430, sgn:SGRA_0649, spn:SP_2058, psf:PSE_3210, amyc:CU254_05605, spn:SP_1525, kcr:Kcr_1605, stv:V470_03170, alus:STSP2_02529, spn:SP_0648, spn:SP_1121, spn:SP_1243, nso:NIASO_18680, ara:Arad_3395, spn:SP_0426, spn:SP_0427, snb:SP670_1277, snp:SPAP_1148, spn:SP_1382, thl:TEH_08900, cdy:F3K33_24735, lji:ELX58_00760, spn:SP_1937, stn:STND_1949, aur:HMPREF9243_1865, bcy:Bcer98_3449, aoe:Clos_2439, cbut:ATN24_10650, sof:NCTC11214_02786, spn:SP_0303, spn:SP_0578, spn:SP_0265, spn:SP_0735, spn:SP_1898, rpc:RPC_0660, vni:VIBNI_B0047, spd:SPD_1074, bfd:NCTC4823_03054, spn:SP_2210, spnn:T308_04700, nvn:NVIE_025270, snp:SPAP_0204, snc:HMPREF0837_10450, fnu:FN0907, lpav:PLANPX_2296, lfm:LF20184_09715, kma:B9H00_13950, sjj:SPJ_0778, mif:Metin_1239, dsf:UWK_00711, spn:SP_1969, ome:OLMES_3460, saca:FFV09_07745, roc:HF520_08895, pdh:B9T62_09705, dal:Dalk_2742, spn:SP_1298, spn:SP_1721, spn:SP_1867, spn:SP_1828, smb:smi_0341, spn:SP_1607, rhj:HZY79_12550, spn:SP_0831, spn:SP_0835, mev:Metev_1159, asoc:CB4_03438, csq:CSCA_1240, mzi:HWN40_06070, sphn:BV902_20090, wsu:WS0344, pseg:D3H65_14115, afl:Aflv_1936, mhor:MSHOH_2111, spn:SP_1855, std:SPPN_10495, rpe:RPE_1761, gur:Gura_3828, fer:FNB15_04195, bob:GN304_01215, cfm:BJL90_12025, bvl:BF3285c1_0489, lpw:LpgJCM5343_16810, lpw:LpgJCM5343_16820, lga:LGAS_1750, spn:SP_2103, llu:AKJ09_01258, spn:SP_0037, spn:SP_0851, cni:Calni_0967, spn:SP_1554, spn:SP_0784, llm:llmg_2331, noa:BKM31_32915, spn:SP_2021, spn:SP_0446, spn:SP_0445, spn:SP_1117, eex:EZJ17_02505, rum:CK1_05510, mzi:HWN40_06670, spn:SP_1124, spn:SP_0118, vei:Veis_0353, lagg:B0E33_10030, fbt:D770_25305, spn:SP_2016, spn:SP_0762, spn:SP_0411, spn:SP_1163, spn:SP_1164, mgos:DIU38_006105, pdx:Psed_3144, efu:HMPREF0351_10963, spn:SP_1161, spn:SP_0381, noh:G5V57_16060, spn:SP_0779, bcv:Bcav_2537, spn:SP_0011, spn:SP_0425, metb:AW729_06750, mif:Metin_0155, spn:SP_1624, tur:AT726_07565, spn:SP_1974